# Carotenoid biosynthesis - Streptomyces sp. ICC4
KEGG pathway stic00906
Organism: Streptomyces sp. ICC4 (Prokaryotes > Bacteria > Actinomycetota > Streptomyces)
Projected from a reference pathway through KEGG orthologs, so not all of it need apply to this organism.
Only part of this genome's gene assignments is listed here.
Class: Metabolism > Metabolism of terpenoids and polyketides

## Reactions
  Geranylgeranyl diphosphate => Prephytoene diphosphate. 2 Geranylgeranyl diphosphate <=> Diphosphate + Prephytoene diphosphate (R02065, EC 2.5.1.32). Catalysed by 15-cis-phytoene synthase: hpnD (DRB89_23330).
  Prephytoene diphosphate => 15-cis-Phytoene. Prephytoene diphosphate <=> Diphosphate + 15-cis-Phytoene (R04218, EC 2.5.1.32). Catalysed by 15-cis-phytoene synthase: hpnD.
  Prephytoene diphosphate => 15-cis-Phytoene. Prephytoene diphosphate <=> all-trans-Phytoene + Diphosphate (R07270, EC 2.5.1.32). Catalysed by 15-cis-phytoene synthase: hpnD.
